Cell cycle - Caulobacter - Methylobacterium sp. XJLW
KEGG pathway metx04112
Organism: Methylobacterium sp. XJLW (Prokaryotes > Bacteria > Alphaproteobacteria > Methylobacterium)
The steps and any description are KEGG's general ones. This genome's genes are matched to them by orthology.
Only part of this genome's gene assignments is listed here.
Class: Cellular Processes > Cell growth and death

## Interactions and regulation (reference wiring, genes placed by orthology)
  Key: -> activation, -| inhibition, => induced expression, =| repressed expression, --- binding, -+- dissociation, ..> indirect effect, -/- lost interaction, ... state change.
  A3862_08075 [divJ] -> A3862_13630 [divK] (phosphorylation)
  A3862_13630 [divK] -| A3862_19650 [cckA]

## Genes
  clpP (A3862_05465): ATP-dependent Clp protease, protease subunit [K01358; EC 3.4.21.92]
  A3862_19035: cell division protein FtsA [K03590]
  A3862_21065: histidine kinase [K06985]
  A3862_08075: PAS domain-containing sensor histidine kinase [K11357; EC 2.7.13.3]
  A3862_13630: two-component system response regulator [K11443]
  A3862_19650: hybrid sensor histidine kinase/response regulator [K13587; EC 2.7.13.3]
  A3862_25585: diguanylate cyclase [K13590; EC 2.7.7.65]
  A3862_03840: AraC family transcriptional regulator [K13592]
  A3862_10605: diguanylate phosphodiesterase [K13593]
